One subsystem of AGORA2 Streptococcus pneumoniae GA47388, a genome-scale metabolic model of Streptococcus pneumoniae GA47388, version 2.01: 18 reactions and 16 genes.

- 2-Dehydro-3-deoxy-D-gluconate 6-phosphate <-> Glyceraldehyde 3-phosphate + Pyruvate in the cytosol. 2-dehydro-3-deoxy-D-gluconate-6-phosphate (EC 4.1.2.14), encoded by 760837.3.296_1.peg. MetaNetX MNXR55318.
- 2-deoxy-D-ribose 5-phosphate(2-) <-> Acetaldehyde + Glyceraldehyde 3-phosphate in the cytosol. 2-Deoxy-D-ribose-5-phosphate acetaldehyde-lyase (EC 4.1.2.4), encoded by SPAR96_RS07675. MetaNetX MNXR50871.
- alpha-D-Ribose 5-phosphate + D-xylulose 5-phosphate(2-) <-> Glyceraldehyde 3-phosphate + Sedoheptulose 7-phosphate in the cytosol. Transketolase (EC 2.2.1.1), encoded by 760837.3.1972_42.peg or 760837.3.2077_43.peg or 760837.3.2078_44.peg. MetaNetX MNXR104868.
- D-Erythrose 4-phosphate + D-xylulose 5-phosphate(2-) <-> D-Fructose 6-phosphate + Glyceraldehyde 3-phosphate in the cytosol. Transketolase (EC 2.2.1.1), encoded by 760837.3.1972_42.peg or 760837.3.2077_43.peg or 760837.3.2078_44.peg. KEGG R01830; MetaNetX MNXR104869.
- ATP + Sedoheptulose 7-phosphate -> ADP + H+ + Sedoheptulose 1,7-bisphosphate in the cytosol. ATPSedoheptulose 7-phosphate 1-phosphotransferase (EC 2.7.1.11), encoded by SPAR96_RS07950. MetaNetX MNXR4174.
- Sedoheptulose 1,7-bisphosphate <-> Dihydroxyacetone phosphate + D-Erythrose 4-phosphate in the cytosol. Sedoheptulose 1,7-bisphosphate D-glyceraldehyde-3-phosphate-lyase (EC 4.1.2.13), encoded by SPAR96_RS06065. MetaNetX MNXR2186.
- beta-D-glucose 6-phosphate + NADP+ <-> 6-phospho-D-glucono-1,5-lactone + H+ + NADPH in the cytosol. beta-D-Glucose-6-phosphateNADP+ 1-oxoreductase (EC 1.1.1.49), encoded by 760837.3.1312_46.peg. MetaNetX MNXR2456.
- 6-phospho-D-glucono-1,5-lactone + H2O -> 6-Phospho-D-gluconate + H+ in the cytosol. 6-Phosphogluconolactonase (EC 3.1.1.31), encoded by 760837.3.1424_32.peg. Rhea 12559; KEGG R02035; MetaNetX MNXR102539.
- 6-Phospho-D-gluconate + NADP+ -> CO2 + NADPH + D-ribulose 5-phosphate(2-) in the cytosol. Phosphogluconate Dehydrogenase (EC 1.1.1.351, 1.1.1.44), encoded by 760837.3.351_18.peg. Rhea 10119; KEGG R01528; MetaNetX MNXR100389.
- D-ribulose 5-phosphate(2-) <-> D-xylulose 5-phosphate(2-) in the cytosol. Ribulose 5-Phosphate 3-Epimerase (EC 5.1.3.1), encoded by SPAR96_RS12670. KEGG R01529; MetaNetX MNXR104083.
- alpha-D-Ribose 5-phosphate <-> D-ribulose 5-phosphate(2-) in the cytosol. Ribose-5-Phosphate Isomerase (EC 5.3.1.6), encoded by SPAR96_RS07610. MetaNetX MNXR104084.
- D-Glucose 6-phosphate + NADP+ -> 6-phospho-D-glucono-1,5-lactone + H+ + NADPH in the cytosol. glucose 6-phosphate dehydrogenase, encoded by 760837.3.1312_46.peg.
- alpha-D-Ribose 1-phosphate <-> alpha-D-Ribose 5-phosphate in the cytosol. Phosphopentomutase (EC 5.4.2.-, 5.4.2.2, 5.4.2.7), encoded by SPAR96_RS07615. MetaNetX MNXR103115.
- ATP + alpha-D-Ribose 5-phosphate <-> AMP + H+ + 5-Phospho-alpha-D-ribose 1-diphosphate in the cytosol. Phosphoribosylpyrophosphate Synthetase (EC 2.7.6.1), encoded by SPAR96_RS03465 or SPAR96_RS09005. MetaNetX MNXR103215.
- ATP + L-Ribulose -> ADP + H+ + L-Ribulose 5-phosphate in the cytosol. L-ribulokinase (L-ribulose) (EC 2.7.1.16), no gene assigned. MetaNetX MNXR5448.
- NAD+ + xylitol <-> H+ + NADH + D-xylulose in the cytosol. Xylitol Dehydrogenase (D-Xyulose-Forming) (EC 1.1.1.9), encoded by SPAR96_RS09735. MetaNetX MNXR84426.
- ATP + D-xylulose -> ADP + H+ + D-xylulose 5-phosphate(2-) in the cytosol. Xylulokinase (EC 2.7.1.17), no gene assigned. KEGG R01639; MetaNetX MNXR105255.
- 2-Deoxy-D-ribose 1-phosphate <-> 2-deoxy-D-ribose 5-phosphate(2-) in the cytosol. 2-Deoxy-D-Ribose 1-Phosphate 1, 5-Phosphomutase Ec:5.4.2.7, encoded by SPAR96_RS07615. MetaNetX MNXR4396.

Genes: SPAR96_RS07675, 760837.3.296_1.peg, SPAR96_RS06065, 760837.3.1312_46.peg, 760837.3.351_18.peg, SPAR96_RS07950, 760837.3.1424_32.peg, SPAR96_RS07615, SPAR96_RS03465, SPAR96_RS09005, SPAR96_RS12670, SPAR96_RS07610, 760837.3.1972_42.peg, 760837.3.2077_43.peg, 760837.3.2078_44.peg, SPAR96_RS09735

Subsystem: Pentose phosphate pathway